One subsystem of Path2Models BMID000000141732, a genome-scale metabolic model of Pasteurella multocida (strain HN06): 14 reactions and 15 genes.
The model assigns no subsystems; reactions are grouped by the KEGG pathway of their KEGG reaction, so a group may be only a fragment of its pathway. Arrows are two-way because the pipeline did not curate directions.

- H2O + cis-aconitate(3-) <=> isocitrate(3-) in the intracellular. isocitrate hydro-lyase (cis-aconitate-forming) (EC 4.2.1.3), encoded by PMCN06_1096.
- H2O + cis-aconitate(3-) <=> citrate in the intracellular. citrate hydro-lyase (cis-aconitate-forming) (EC 4.2.1.3, 4.2.1.4), encoded by PMCN06_1096.
- H2O + acetyl-CoA(4-) + oxaloacetate <=> H(+) + CoA + citrate in the intracellular. acetyl-CoA:oxaloacetate C-acetyltransferase (thioester-hydrolysing) (EC 2.3.3.1, 2.3.3.3, 4.1.3.7), encoded by PMCN06_1016.
- H(+) + L-glutamine zwitterion + ADP + phosphate <=> NH4(+) + ATP + L-glutamate in the intracellular. L-Glutamate:ammonia ligase (ADP-forming) (EC 6.3.1.2), encoded by PMCN06_2288.
- H(+) + 3-phospho-D-glycerate + ADP <=> D-glycerate + ATP in the intracellular. ATP:(R)-glycerate 3-phosphotransferase (EC 2.7.1.31), encoded by PMCN06_2030.
- pyruvate + glyoxylate <=> 4-hydroxy-2-oxoglutarate(2-) in the intracellular. 4-hydroxy-2-oxoglutarate glyoxylate-lyase (pyruvate-forming) (EC 4.1.1.3, 4.1.2.14, 4.1.3.16), encoded by PMCN06_0285.
- H2O + 10-formyltetrahydrofolate(2-) <=> H(+) + formate + (6S)-5,6,7,8-tetrahydrofolate in the intracellular. 10-Formyltetrahydrofolate amidohydrolase (EC 3.5.1.10), encoded by PMCN06_0951.
- formate + NAD(+) <=> NADH(2-) + CO(2) in the intracellular. Formate:NAD+ oxidoreductase (EC 1.2.1.2), encoded by PMCN06_0425 or PMCN06_0426 or PMCN06_0427 or PMCN06_0428.
- H(+) + NADH(2-) + oxaloacetate <=> NAD(+) + (S)-malate in the intracellular. (S)-malate:NAD+ oxidoreductase (EC 1.1.1.299, 1.1.1.37, 1.1.1.38), encoded by PMCN06_0580.
- (6R)-5,10-methylenetetrahydrofolate + H2O + glycine <=> L-serine + (6S)-5,6,7,8-tetrahydrofolate in the intracellular. 5,10-Methylenetetrahydrofolate:glycine hydroxymethyltransferase (EC 2.1.2.1), encoded by PMCN06_1071.
- L-serine + glyoxylate <=> glycine + 3-hydroxypyruvate in the intracellular. L-Serine:glyoxylate aminotransferase (EC 2.6.1.45), encoded by PMCN06_1071.
- 3-hydroxypyruvate <=> 2-hydroxy-3-oxopropanoate in the intracellular. hydroxypyruvate aldose-ketose-isomerase (EC 5.3.1.22), encoded by PMCN06_1613.
- H2O + 2-phosphonatoglycolate(3-) <=> glycolate + phosphate in the intracellular. 2-Phosphoglycolate phosphohydrolase (EC 3.1.3.18), encoded by PMCN06_1886.
- 2 H2O + dioxygen <=> 2 hydrogen peroxide in the intracellular. hydrogen-peroxide:hydrogen-peroxide oxidoreductase (EC 1.11.1.21, 1.11.1.6), encoded by PMCN06_1278.

Subsystem: Glyoxylate and dicarboxylate metabolism